Path2Models BMID000000141659: Selenocompound metabolism
Organism: Pseudoxanthomonas suwonensis (strain 11-1)
11 reactions and 13 genes.
The model assigns no subsystems; reactions are grouped by the KEGG pathway of their KEGG reaction, so a group may be only a fragment of its pathway. Arrows are two-way because the pipeline did not curate directions.

reaction | equation | compartment | EC | gene rule | PMID
Hydrogen selenide:NADP+ oxidoreductase | 2 H(+) + 3 H2O + 3 NADP(+) + hydrogen selenide ⇌ 5 H(+) + selenous acid + 3 NADPH | intracellular | 1.8.1.2, 1.8.1.9 | Psesu_0345 or Psesu_1541 | -
L-selenocysteine selenide-lyase (L-alanine-forming) | H(+) + L-alanine zwitterion + an oxidized electron acceptor + hydrogen selenide ⇌ AH2 + L-selenocysteine zwitterion | intracellular | 4.4.1.16 | Psesu_1096 | -
O-phosphorylhomoserine:selenocysteine Se-(3-amino-3-carboxypropyl)transferase | H(+) + O-phosphonato-L-homoserine(2-) + L-selenocysteine zwitterion ⇌ H(+) + L-selenocystathionine + phosphate | intracellular | 2.5.1.-, 2.5.1.48 | Psesu_0759 or Psesu_2656 | -
O4-succinyl-L-homoserine:L-selenocysteine Se-(3-amino-3-carboxypropyl)transferase | H(+) + L-selenocystathionine + succinate(2-) ⇌ L-selenocysteine zwitterion + O-succinyl-L-homoserinate(1-) | intracellular | 2.5.1.48 | Psesu_0759 or Psesu_2656 | -
Selenocystathionine L-homocysteine-lyase (deaminating) | 2 H(+) + NH4(+) + pyruvate + selenohomocysteine ⇌ 2 H(+) + L-selenocystathionine + H2O | intracellular | 4.4.1.8 | Psesu_0626 | -
ATP:selenate adenylyltransferase | 2 H(+) + selenic acid + ATP ⇌ 2 H(+) + diphosphate(3-) + adenosine 5'-phosphoselenate | intracellular | 2.7.7.4 | Psesu_0468 or Psesu_0469 | -
Selenomethionine:tRNAMet ligase (AMP-forming) | diphosphate(3-) + AMP + Sem-tRNA(Met) ⇌ L-selenomethionine + ATP + tRNA(Met) | intracellular | 6.1.1.10 | Psesu_1969 | -
Selenomethionine methanethiol-lyase (deaminating) | NH4(+) + 2-oxobutanoate + methylselenol ⇌ L-selenomethionine + H2O | intracellular | 4.4.1.1, 4.4.1.11 | Psesu_2462 | -
5-methyltetrahydropteroyltri-L-glutamate:L-selenohomocysteine Se-methyltransferase | 5 H(+) + L-selenomethionine + tetrahydropteroyltri-L-glutamate(4-) ⇌ 5 H(+) + selenohomocysteine + 5-methyltetrahydropteroyltri-L-glutamate(4-) | intracellular | 2.1.1.13, 2.1.1.14 | Psesu_1798 or Psesu_1799 or Psesu_2487 | -
Se-methyl-L-selenocysteine methaneselenol-lyase (deaminating; pyruvate-forming) | H2O + Se-methyl-L-selenocysteine zwitterion ⇌ NH4(+) + pyruvate + methylselenol | intracellular | 4.4.1.16 | Psesu_1096 | -
methaneselenol:NADP+ oxidoreductase | 2 H2O + 2 NADP(+) + methylselenol ⇌ 2 H(+) + Methylselenic acid + 2 NADPH | intracellular | 1.8.1.9 | Psesu_0345 or Psesu_1541 | -

Genes: Psesu_0345, Psesu_1541, Psesu_1969, Psesu_2462, Psesu_0759, Psesu_2656, Psesu_1096, Psesu_0468, Psesu_0469, Psesu_0626, Psesu_1798, Psesu_1799, Psesu_2487